Path2Models BMID000000140909: Penicillin and cephalosporin biosynthesis
Organism: Pseudomonas aeruginosa (strain ATCC 15692 / PAO1 / 1C / PRS 101 / LMG 12228)
2 reactions and 4 genes.
The model assigns no subsystems; reactions are grouped by the KEGG pathway of their KEGG reaction, so a group may be only a fragment of its pathway. Arrows are two-way because the pipeline did not curate directions.

reaction | equation | compartment | EC | gene rule | PMID
Penicillin amidohydrolase | H2O + penicillin ⇌ 6-aminopenicillanic acid zwitterion + fatty acid anion | intracellular | 3.5.1.11 | PA0305 or PA1893 | -
Penicillin hydrolase | H2O + penicillin ⇌ penicilloic acid | intracellular | 3.5.2.6 | ampC [PA4110] or PA5514 | -